One subsystem of reconA (resendislab/Modeling_Heterogeneity_Cancer_Metabolism_MICOM), a genome-scale metabolic model of Homo sapiens: 8 reactions and 5 genes.

reaction | equation | compartment | EC | gene rule | PMID
adenylosuccinate lyase | SAICAR(4-) -> fumarate(2-) + 5-amino-1-(5-phospho-D-ribosyl)imidazole-4-carboxamide(2-) | cytoplasm | 4.3.2.2 | ADSL | 1302001, 2004782
phosphoribosylaminoimidazolecarboxamide formyltransferase | 10-formyltetrahydrofolate(2-) + 5-amino-1-(5-phospho-D-ribosyl)imidazole-4-carboxamide(2-) <-> 5-formamido-1-(5-phospho-D-ribosyl)imidazole-4-carboxamide(2-) + (6S)-5,6,7,8-tetrahydrofolate(2-) | cytoplasm | 2.1.2.3 | ATIC | 11948179, 14966129, 9378707
IMP cyclohydrolase | H2O + IMP(2-) <-> 5-formamido-1-(5-phospho-D-ribosyl)imidazole-4-carboxamide(2-) | cytoplasm | 3.5.4.10 | ATIC | 11948179, 14966129, 9378707
phosphoribosylglycinamide formyltransferase | 10-formyltetrahydrofolate(2-) + N(1)-(5-phospho-D-ribosyl)glycinamide(1-) <-> H+ + (6S)-5,6,7,8-tetrahydrofolate(2-) + N(2)-formyl-N(1)-(5-phospho-D-ribosyl)glycinamide(2-) | cytoplasm | 2.1.2.2 | GART | 12450384, 2183217, 9328467, 9473452
phosphoribosylformylglycinamidine synthase | H2O + ATP(4-) + L-glutamine + N(2)-formyl-N(1)-(5-phospho-D-ribosyl)glycinamide(2-) -> ADP(3-) + H+ + phosphate + L-glutamate(1-) + 2-formamido-N(1)-(5-O-phosphonato-D-ribosyl)acetamidine | cytoplasm | 6.3.5.3 | PFAS | -
phosphoribosylglycinamide synthase | ATP(4-) + glycine + 5-phospho-beta-D-ribosylaminium(1-) <-> ADP(3-) + H+ + phosphate + N(1)-(5-phospho-D-ribosyl)glycinamide(1-) | cytoplasm | 6.3.4.13 | GART | -
2-(Formamido)-N1-(5-phosphoribosyl)acetamidine cyclo-ligase (ADP-forming) Purine metabolism EC:6.3.3.1 | ATP(4-) + 2-formamido-N(1)-(5-O-phosphonato-D-ribosyl)acetamidine <-> ADP(3-) + 2 H+ + phosphate + 5-amino-1-(5-phosphonato-D-ribosyl)imidazol-3-ium | cytoplasm | 6.3.3.1 | GART | 4084560
glutamine phosphoribosyldiphosphate amidotransferase | H2O + 5-O-phosphonato-alpha-D-ribofuranosyl diphosphate(5-) + L-glutamine -> L-glutamate(1-) + diphosphate(3-) + 5-phospho-beta-D-ribosylaminium(1-) | cytoplasm | 2.4.2.14 | PPAT | 8106516, 8380692, 9108165

Subsystem: Purine synthesis